Taurine and hypotaurine metabolism in Gardnerella vaginalis
Subsystem of 2702.455 (emmamglass/bacterialvaginosis_interactions), a genome-scale metabolic model of Gardnerella vaginalis. It holds 3 reactions and 2 genes.
The model file names no subsystems; reactions are grouped by the subsystem or pathway that their identifiers have in BiGG, VMH, KEGG or MetaCyc, so a group may be only a fragment of its pathway.
Identifiers like gva:HMPREF0424_0624 are KEGG genes, often of other species, which seem to stand in for this genome's matching genes.

1. Acetyl-Coa:Phosphate Acetyltransferase (rxn34298_c), EC 2.3.1.8
   Phosphate + Acetyl-CoA <-> CoA + Acetylphosphate  (cytosol)
   Genes: gva:HMPREF0424_0624

2. Acetate Kinase (Ec:2.7.2.1) (rxn34299_c), EC 2.7.2.15
   ATP + Acetate <-> ADP + Acetylphosphate  (cytosol)
   Genes: gva:HMPREF0424_0623

3. Cysteamine:oxygen oxidoreductase (rxn01785_c), EC 1.13.11.19
   Cysteamine + O2 <-> Hypotaurine + H+  (cytosol)